Nicotinate and nicotinamide metabolism in Leptolyngbya sp. PCC 7376
Subsystem of Path2Models BMID000000142119, a genome-scale metabolic model of Leptolyngbya sp. PCC 7376. It holds 14 reactions and 14 genes.
The model assigns no subsystems; reactions are grouped by the KEGG pathway of their KEGG reaction, so a group may be only a fragment of its pathway. Arrows are two-way because the pipeline did not curate directions.

- H(+) + hydrogen peroxide + Iminoaspartate <=> dioxygen + L-aspartate(1-) in the intracellular. L-aspartate:oxygen oxidoreductase (EC 1.4.3.16), encoded by Lepto7376_4275. KEGG R00481.
- H(+) + H(+) + Iminoaspartate + NADPH <=> L-aspartate(1-) + NADP(+) in the intracellular. L-aspartate:NADP+ oxidoreductase (deaminating) (EC 1.4.1.21), encoded by Lepto7376_4275. KEGG R07407.
- H(+) + H(+) + NADH(2-) + Iminoaspartate <=> L-aspartate(1-) + NAD(+) in the intracellular. L-aspartate:NAD+ oxidoreductase (deaminating) (EC 1.4.1.21), encoded by Lepto7376_4275. KEGG R07410.
- H2O + ATP + deamido-NAD(2-) + L-glutamine zwitterion <=> H(+) + diphosphate(3-) + AMP + NAD(+) + L-glutamate in the intracellular. Deamido-NAD+:L-glutamine amido-ligase (AMP-forming) (EC 6.3.1.5, 6.3.5.1), encoded by Lepto7376_3043. KEGG R00257.
- H(+) + ATP + beta-nicotinamide D-ribonucleotide <=> diphosphate(3-) + NAD(+) in the intracellular. ATP:nicotinamide-nucleotide adenylyltransferase (EC 2.7.7.1, 2.7.7.18), encoded by Lepto7376_4179. KEGG R00137.
- H(+) + NADP(+) + ADP <=> ATP + NAD(+) in the intracellular. ATP:NAD+ 2'-phosphotransferase (EC 2.7.1.23), encoded by Lepto7376_0092 or Lepto7376_0421 or Lepto7376_3211 or Lepto7376_3212 or Lepto7376_3213. KEGG R00104.
- NADPH + NAD(+) <=> NADH(2-) + NADP(+) in the intracellular. NADPH:NAD+ oxidoreductase (EC 1.6.1.1, 1.6.1.2), encoded by Lepto7376_3211 or Lepto7376_3212 or Lepto7376_3213 or Lepto7376_0092 or Lepto7376_0421. KEGG R00112.
- H(+) + diphosphate(3-) + AMP + NAD(+) <=> NH4(+) + ATP + deamido-NAD(2-) in the intracellular. deamido-NAD+:ammonia ligase (AMP-forming) (EC 6.3.1.5, 6.3.5.1), encoded by Lepto7376_3043. KEGG R00189.
- H(+) + nicotinate beta-D-ribonucleotide + ATP <=> diphosphate(3-) + deamido-NAD(2-) in the intracellular. ATP:nicotinamide-nucleotide adenylyltransferase (EC 2.7.7.1, 2.7.7.18), encoded by Lepto7376_4179. KEGG R03005.
- 2 H(+) + 5-phosphoribosyl diphosphate + quinolinate(2-) <=> diphosphate(3-) + CO(2) + nicotinate beta-D-ribonucleotide in the intracellular. Nicotinate-nucleotide:pyrophosphate phosphoribosyltransferase (carboxylating) (EC 2.4.2.19), encoded by Lepto7376_3197. KEGG R03348.
- nicotinate beta-D-ribonucleotide + H2O <=> beta-D-ribosylnicotinate + phosphate in the intracellular. Nicotinate D-ribonucleotide phosphohydrolase (EC 3.1.3.5), encoded by Lepto7376_3099 or Lepto7376_3613 or Lepto7376_4100. KEGG R03346.
- H(+) + nicotinate + 5-phosphoribosyl diphosphate <=> diphosphate(3-) + nicotinate beta-D-ribonucleotide in the intracellular. Nicotinate D-ribonucleotide:diphosphate phosphoribosyltransferase (EC 2.4.2.11), encoded by Lepto7376_3924. KEGG R01724.
- Iminoaspartate + glycerone phosphate <=> 2 H2O + quinolinate(2-) + phosphate in the intracellular. glycerone phosphate:iminosuccinate alkyltransferase (cyclizing) (EC 2.5.1.72), encoded by Lepto7376_0429. KEGG R04292.
- H2O + beta-nicotinamide D-ribonucleotide <=> beta-nicotinamide D-riboside + phosphate in the intracellular. Nicotinamide ribonucleotide phosphohydrolase (EC 3.1.3.5), encoded by Lepto7376_3099 or Lepto7376_3613 or Lepto7376_4100. KEGG R02323.